One subsystem of AGORA2 Escherichia coli NE098, a genome-scale metabolic model of Escherichia coli NE098, version 2.01: 86 reactions and 72 genes.

1. 2,3-Cyclic UMP 3-nucleotidohydrolase, EC 3.1.4.16
   2,3-cyclic UMP(1-) + H2O → 3-UMP(2-) + H+  (cytosol)
   Genes: BC02_RS27185
   MetaNetX MNXR34

2. 2,3-Cyclic CMP 3-nucleotidohydrolase, EC 3.1.4.16
   2,3-Cyclic CMP + H2O → 3-cmp + H+  (cytosol)
   Genes: BC02_RS27185
   MetaNetX MNXR35

3. 2,3-Cyclic AMP 3-nucleotidohydrolase, EC 3.1.4.16
   2,3-Cyclic AMP + H2O → 3-AMP(2-) + H+  (cytosol)
   Genes: BC02_RS27185
   MetaNetX MNXR36

4. 2,3-Cyclic GMP 3-nucleotidohydrolase, EC 3.1.4.16
   2,3-Cyclic GMP + H2O → 3-GMP + H+  (cytosol)
   Genes: BC02_RS27185
   MetaNetX MNXR37

5. Adenylate Kinase, EC 2.7.4.3
   AMP + ATP ⇌ 2 ADP  (cytosol)
   Genes: 1005486.3.683_17.peg
   Rhea 12976; KEGG R00127; MetaNetX MNXR95450

6. Adentylate Kinase (GTP), EC 2.7.4.10, 2.7.4.4
   AMP + GTP ⇌ ADP + GDP  (cytosol)
   Genes: 1005486.3.683_17.peg
   MetaNetX MNXR95452

7. Adenylate Cyclase, EC 4.6.1.1
   ATP → 3,5-cyclic AMP(1-) + Diphosphate  (cytosol)
   Genes: (WP_000281680.1 or BC02_RS24990 or BC02_RS20770) or (BC02_RS20770 or WP_000281680.1 or BC02_RS24990)
   Rhea 15392; KEGG R00089; MetaNetX MNXR95444

8. 3, 5-Cyclic-Nucleotide Phosphodiesterase, EC 3.1.4.17, 3.1.4.53
   3,5-cyclic AMP(1-) + H2O → AMP + H+  (cytosol)
   Genes: BC02_RS20675
   Rhea 25280; KEGG R00191; MetaNetX MNXR95886

9. ADPribose Diphosphatase, EC 3.6.1.13
   ADPribose + H2O → AMP + 2 H+ + alpha-D-Ribose 5-phosphate  (cytosol)
   Genes: BC02_RS20685 or WP_000917117.1
   MetaNetX MNXR95480

10. AMP nucleosidase, EC 3.2.2.4
   AMP + H2O → Adenine + alpha-D-Ribose 5-phosphate  (cytosol)
   Genes: BC02_RS14670 or WP_001060244.1
   MetaNetX MNXR68363

11. adenine deaminase, EC 3.5.4.2
   Adenine + H2O + H+ → Hypoxanthine + Ammonium  (cytosol)
   Genes: BC02_RS24260 or WP_001065705.1
   Rhea 23691; KEGG R01244; MetaNetX MNXR95443

12. hypoxanthine dehydrogenase, EC 1.17.1.4
   H2O + Hypoxanthine + NAD+ → H+ + NADH + Xanthine  (cytosol)
   Genes: BC02_RS02380 or BC02_RS19780 or BC02_RS19785 or BC02_RS19790
   Rhea 24673; KEGG R01768; MetaNetX MNXR100747

13. Purine-Nucleoside Phosphorylase (Xanthosine), EC 2.4.2.-, 2.4.2.1
   phosphate + xanthosine ⇌ alpha-D-Ribose 1-phosphate + Xanthine  (cytosol)
   Genes: BC02_RS00580 or WP_000224877.1
   Rhea 27641; KEGG R02297; MetaNetX MNXR103349

14. Purine-Nucleoside Phosphorylase (Adenosine), EC 2.4.2.1
   Adenosine + phosphate ⇌ Adenine + alpha-D-Ribose 1-phosphate  (cytosol)
   Genes: BC02_RS00580 or WP_000224877.1
   Rhea 27645; KEGG R01561; MetaNetX MNXR103343

15. Ap4A hydrolase, EC 3.6.1.41
   P(1),P(4)-bis(5-adenosyl) tetraphosphate(4-) + H2O → 2 ADP + 2 H+  (cytosol)
   Genes: BC02_RS00965
   MetaNetX MNXR734

16. 3, 5-Bisphosphate Nucleotidase, EC 3.1.3.7, 3.1.3.97
   H2O + adenosine 3,5-bismonophosphate(4-) → AMP + phosphate  (cytosol)
   Genes: BC02_RS27190
   Rhea 10043; KEGG R00188; MetaNetX MNXR96321

17. 3,5-Cyclic-nucleotide 5-nucleotidohydrolase
   3,5-Cyclic nucleotide + H2O ⇌ Nucleoside 5-phosphate  (cytosol)
   Genes: BC02_RS20675

18. ATPcytidine 5-Phosphotransferase, EC 2.7.1.213, 2.7.1.48
   ATP + Cytidine → ADP + CMP + H+  (cytosol)
   Genes: BC02_RS15200 or WP_001295424.1 or (WP_000808389.1 or BC02_RS19355)
   Rhea 24677; KEGG R00513; MetaNetX MNXR97041

19. cytidine kinase (GTP), EC 2.7.1.213, 2.7.1.48
   Cytidine + GTP → CMP + GDP + H+  (cytosol)
   Genes: BC02_RS15200 or WP_001295424.1 or (WP_000808389.1 or BC02_RS19355)
   Rhea 28165; KEGG R00517; MetaNetX MNXR97042

20. Cytidylate Kinase (CMP), EC 2.7.4.14, 2.7.4.25
   ATP + CMP ⇌ ADP + CDP  (cytosol)
   Genes: WP_000125016.1 or BC02_RS06055
   Rhea 11603; KEGG R00512; MetaNetX MNXR97047

21. adenylate kinase (CTP)
   AMP + CTP ⇌ ADP + CDP  (cytosol)
   Genes: 1005486.3.683_17.peg

22. Nucleoside-Diphosphate Kinase (ATP:CDP), EC 2.7.4.6
   ATP + CDP ⇌ ADP + CTP  (cytosol)
   Genes: BC02_RS17945 or WP_000963837.1
   Rhea 25240; KEGG R00570; MetaNetX MNXR101936

23. dCTP deaminase, EC 3.5.4.13
   CTP + H2O + H+ → Ammonium + UTP  (cytosol)
   Genes: BC02_RS15195 or WP_001234777.1
   MetaNetX MNXR82167

24. CTP Synthase (NH3), EC 6.3.4.2
   ATP + Ammonium + UTP → ADP + CTP + 2 H+ + phosphate  (cytosol)
   Genes: BC02_RS19235 or (BC02_RS21380 or WP_000207678.1)
   Rhea 16600; KEGG R00571; MetaNetX MNXR96944

25. ribonucleoside-triphosphate reductase (CTP), EC 1.17.4.2
   CTP + Reduced thioredoxin → dCTP + H2O + Oxidized thioredoxin  (cytosol)
   Genes: BC02_RS27305
   KEGG R02022; MetaNetX MNXR104076

26. adenylate kinase (dCTP)
   AMP + dCTP ⇌ ADP + dCDP  (cytosol)
   Genes: 1005486.3.683_17.peg

27. Cytidylate Kinase (dCMP), EC 2.7.4.13, 2.7.4.14, 2.7.4.25
   ATP + dCMP ⇌ ADP + dCDP  (cytosol)
   Genes: BC02_RS06055 or WP_000125016.1
   Rhea 25097; KEGG R01665; MetaNetX MNXR97053

28. Nucleoside-Diphosphate Kinase (ATP:dCDP), EC 2.7.4.6
   ATP + dCDP ⇌ ADP + dCTP  (cytosol)
   Genes: BC02_RS17945 or WP_000963837.1
   Rhea 27681; KEGG R02326; MetaNetX MNXR101939

29. dCTP deaminase, EC 3.5.4.13
   dCTP + H2O + H+ → dUTP + Ammonium  (cytosol)
   Genes: BC02_RS15195 or WP_001234777.1
   Rhea 22683; KEGG R02325; MetaNetX MNXR97201

30. adenylate kinase (dUTP)
   AMP + dUTP ⇌ ADP + dUDP  (cytosol)
   Genes: 1005486.3.683_17.peg

31. Nucleoside-Diphosphate Kinase (ATP:dUDP), EC 2.7.4.6
   ATP + dUDP ⇌ ADP + dUTP  (cytosol)
   Genes: BC02_RS17945 or WP_000963837.1
   Rhea 28585; KEGG R02331; MetaNetX MNXR101938

32. ATP:dUMP Phosphotransferase, EC 3.2.1.18
   ATP + dUMP ⇌ ADP + dUDP  (cytosol)
   Genes: BC02_RS23880 or WP_001301691.1 or BC02_RS26560
   MetaNetX MNXR70065

33. UTPcytidine 5-phosphotransferase, EC 2.7.1.48
   Cytidine + UTP → CMP + H+ + UDP  (cytosol)
   Genes: BC02_RS15200 or WP_001295424.1 or (BC02_RS19355 or WP_000808389.1)
   MetaNetX MNXR73672

34. Nucleoside-Diphosphate Kinase (ATP:UDP), EC 2.7.4.6
   ATP + UDP ⇌ ADP + UTP  (cytosol)
   Genes: 1005486.3.3358_16.peg
   Rhea 25101; KEGG R00156; MetaNetX MNXR101935

35. ribonucleoside-triphosphate reductase (UTP), EC 1.17.4.2
   Reduced thioredoxin + UTP → dUTP + H2O + Oxidized thioredoxin  (cytosol)
   Genes: BC02_RS27305
   KEGG R02023; MetaNetX MNXR104079

36. Uridine triphosphate:AMP phosphotransferase, EC 2.7.4.10
   AMP + UTP ⇌ ADP + UDP  (cytosol)
   Genes: 1005486.3.683_17.peg
   MetaNetX MNXR73615

37. Ribonucleoside-Diphosphate Reductase (CDP), EC 1.17.4.1
   CDP + Reduced thioredoxin → dCDP + H2O + Oxidized thioredoxin  (cytosol)
   Genes: BC02_RS16210 or (BC02_RS18695 and BC02_RS18690 and BC02_RS18700) or BC02_RS16205
   KEGG R02024; MetaNetX MNXR104064

38. Deoxyguanylate Kinase (dGMP:ATP), EC 2.7.4.12, 2.7.4.13, 2.7.4.8
   ATP + dGMP ⇌ ADP + dGDP  (cytosol)
   Genes: (BC02_RS23880 or BC02_RS26560 or WP_001301691.1) or (BC02_RS23880 or BC02_RS26560 or WP_001301691.1)
   Rhea 12700; KEGG R02090; MetaNetX MNXR97320

39. adenylate kinase (dGTP)
   AMP + dGTP ⇌ ADP + dGDP  (cytosol)
   Genes: 1005486.3.683_17.peg

40. Nucleoside-Diphosphate Kinase (ATP:dGDP), EC 2.7.4.6
   ATP + dGDP ⇌ ADP + dGTP  (cytosol)
   Genes: BC02_RS17945 or WP_000963837.1
   Rhea 27693; KEGG R01857; MetaNetX MNXR96118

41. Nucleoside triphosphate tripolyhydrolase, EC 3.1.5.1
   dGTP + H2O → Deoxyguanosine + triphosphate(5-)  (cytosol)
   Genes: WP_000057080.1
   MetaNetX MNXR69563

42. adenylate kinase (Inorganic triphosphate), EC 2.7.4.3
   AMP + triphosphate(5-) ⇌ ADP + Diphosphate  (cytosol)
   Genes: WP_001220233.1 or BC02_RS03470
   MetaNetX MNXR480

43. Deoxyuridine Kinase (ATP:Deoxyuridine), EC 2.7.1.145, 2.7.1.21
   ATP + Deoxyuridine → ADP + dUMP + H+  (cytosol)
   Genes: (WP_000068079.1 or BC02_RS09530) or WP_001173673.1
   Rhea 28209; KEGG R02099; MetaNetX MNXR97817

44. Thymidylate Synthase, EC 2.1.1.45
   dUMP + 5,10-Methylenetetrahydrofolate → 7,8-Dihydrofolate + dTMP  (cytosol)
   Genes: 1005486.3.3669_20.peg
   KEGG R02101; MetaNetX MNXR104889

45. DTMP Kinase, EC 2.7.4.12, 2.7.4.13, 2.7.4.9
   ATP + dTMP → ADP + dTDP  (cytosol)
   Genes: WP_001256997.1 or BC02_RS08075
   Rhea 13520; KEGG R02094; MetaNetX MNXR97804

46. adenylate kinase (dTTP)
   AMP + dTTP ⇌ ADP + dTDP  (cytosol)
   Genes: 1005486.3.683_17.peg

47. Nucleoside-Diphosphate Kinase (ATP:dTDP), EC 2.7.4.6
   ATP + dTDP ⇌ ADP + dTTP  (cytosol)
   Genes: BC02_RS17945 or WP_000963837.1
   Rhea 27685; KEGG R02093; MetaNetX MNXR101937

48. Deoxyuridine Phosphorylase, EC 2.4.2.1, 2.4.2.2, 2.4.2.3, 2.4.2.4
   Deoxyuridine + phosphate ⇌ 2-Deoxy-D-ribose 1-phosphate + uracil  (cytosol)
   Genes: BC02_RS00580 or WP_000224877.1
   Rhea 22827; KEGG R02484; MetaNetX MNXR97818

49. guanosine-5-triphosphate,3-diphosphate diphosphatase, EC 3.6.1.40
   Guanosine 3-diphosphate 5-triphosphate + H2O → H+ + phosphate + Guanosine 3,5-bis(diphosphate)  (cytosol)
   Genes: BC02_RS24845 or WP_001295254.1
   MetaNetX MNXR69191

50. guanosine-3,5-bis(diphosphate) 3-diphosphatase, EC 3.1.7.2
   H2O + Guanosine 3,5-bis(diphosphate) → GDP + Diphosphate  (cytosol)
   Genes: BC02_RS19255 or BC02_RS23890
   MetaNetX MNXR69771

51. Inosine hydrolase, EC 3.2.2.8
   H2O + Inosine → Hypoxanthine + D-ribose  (cytosol)
   Genes: BC02_RS15860 or BC02_RS00845
   MetaNetX MNXR69281

52. Nucleoside-Diphosphate Kinase (ATP:GDP), EC 2.7.4.6
   ATP + GDP ⇌ ADP + GTP  (cytosol)
   Genes: BC02_RS17945 or WP_000963837.1
   Rhea 27689; KEGG R00330; MetaNetX MNXR96119

53. Nucleoside-Diphosphate Kinase (ATP:DIDP), EC 2.7.4.6
   ATP + dIDP ⇌ ADP + dITP(4-)  (cytosol)
   Genes: WP_000963837.1
   Rhea 30942; KEGG R03530; MetaNetX MNXR101934

54. ATP:nucleoside-phosphate phosphotransferase
   ATP + Nucleoside phosphate ⇌ ADP + Nucleoside diphosphate  (cytosol)
   Genes: BC02_RS23880 or WP_001301691.1 or BC02_RS26560

55. 5-Nucleotidase (dAMP), EC 3.1.3.5, 3.1.3.89
   dAMP(2-) + H2O → 2-deoxyadenosine + phosphate  (cytosol)
   Genes: BC02_RS03500
   Rhea 29374; KEGG R02088; MetaNetX MNXR102036

56. Deoxyadenosine Deaminase, EC 3.5.4.4
   2-deoxyadenosine + H2O + H+ → Deoxyinosine + Ammonium  (cytosol)
   Genes: BC02_RS12455 or WP_000567512.1
   Rhea 28193; KEGG R02556; MetaNetX MNXR97076

57. 5-Nucleotidase (AMP), EC 3.1.3.5
   AMP + H2O → Adenosine + phosphate  (cytosol)
   Genes: BC02_RS03500
   Rhea 29378; KEGG R00183; MetaNetX MNXR102037

58. Adenosine Kinase, EC 2.7.1.20, 2.7.1.74
   Adenosine + ATP → ADP + AMP + H+  (cytosol)
   Genes: BC02_RS01235 or WP_001269520.1
   Rhea 20827; KEGG R00185; MetaNetX MNXR95456

59. 5-Nucleotidase (dGMP), EC 3.1.3.5, 3.1.3.89
   dGMP + H2O → Deoxyguanosine + phosphate  (cytosol)
   Genes: BC02_RS03500
   Rhea 29382; KEGG R01968; MetaNetX MNXR102038

60. 3, 5-Cyclic-Nucleotide Phosphodiesterase, EC 3.1.4.17, 3.1.4.35
   3,5-cyclic GMP(1-) + H2O → GMP + H+  (cytosol)
   Genes: BC02_RS20675
   Rhea 16960; KEGG R01234; MetaNetX MNXR100078

61. Guanylate Kinase (GMP:ATP), EC 2.7.4.8
   ATP + GMP ⇌ ADP + GDP  (cytosol)
   Genes: (BC02_RS26560 or WP_001301691.1 or BC02_RS23880) or (BC02_RS23880 or WP_001301691.1 or BC02_RS26560)
   Rhea 20783; KEGG R00332; MetaNetX MNXR100144

62. guanylate kinase (GMPdATP), EC 2.7.4.8
   dATP + GMP ⇌ dADP + GDP  (cytosol)
   Genes: BC02_RS26560 or WP_001301691.1 or BC02_RS23880
   MetaNetX MNXR69139

63. adenylate kinase (dATP)
   AMP + dATP ⇌ ADP + dADP  (cytosol)
   Genes: 1005486.3.683_17.peg

64. Nucleoside-Diphosphate Kinase (ATP:dADP), EC 2.7.4.6
   ATP + dADP ⇌ ADP + dATP  (cytosol)
   Genes: BC02_RS17945 or WP_000963837.1
   Rhea 27677; KEGG R01137; MetaNetX MNXR101940

65. ATP:AMP Phosphotransferase Ec:2.7.4.11
   ATP + dAMP(2-) ⇌ ADP + dADP  (cytosol)
   Genes: WP_001220233.1 or BC02_RS03470
   MetaNetX MNXR68634

66. GMP Reductase, EC 1.7.1.7
   GMP + 2 H+ + NADPH → IMP + NADP+ + Ammonium  (cytosol)
   Genes: 1005486.3.233.peg
   Rhea 17188; KEGG R01134; MetaNetX MNXR100382

67. Adenylosuccinate Synthase, EC 6.3.4.4
   L-aspartate + GTP + IMP → N6-(1,2-Dicarboxyethyl)-AMP + GDP + 2 H+ + phosphate  (cytosol)
   Genes: 1005486.3.5176.peg
   Rhea 15756; KEGG R01135; MetaNetX MNXR95495

68. IMP Dehydrogenase, EC 1.1.1.205
   H2O + IMP + NAD+ → H+ + NADH + Xanthosine 5-phosphate  (cytosol)
   Genes: 1005486.3.3346_19.peg
   Rhea 11711; KEGG R01130; MetaNetX MNXR100830

69. GMP Synthase, EC 6.3.5.2
   ATP + L-glutamine + H2O + Xanthosine 5-phosphate → AMP + L-glutamate + GMP + 2 H+ + Diphosphate  (cytosol)
   Genes: 1005486.3.3347_17.peg
   Rhea 11683; KEGG R01231; MetaNetX MNXR100384

70. 5-Nucleotidase (GMP), EC 3.1.3.5
   GMP + H2O → Guanosine + phosphate  (cytosol)
   Genes: BC02_RS03500
   Rhea 27717; KEGG R01227; MetaNetX MNXR100381

71. Guanosine ribohydrolase, EC 3.2.2.1
   Guanosine + H2O → Guanine + D-ribose  (cytosol)
   Genes: BC02_RS00845 or BC02_RS15860
   MetaNetX MNXR69180

72. guanosine kinase, EC 2.7.1.73
   ATP + Guanosine → ADP + GMP + H+  (cytosol)
   Genes: BC02_RS03485
   MetaNetX MNXR2817

73. Guanosine Aminohydrolase, EC 3.5.4.15
   Guanosine + H2O + H+ ⇌ Ammonium + xanthosine  (cytosol)
   Genes: BC02_RS15065
   KEGG R02145; MetaNetX MNXR105466

74. Xanthosine hydrolase, EC 3.2.2.8
   H2O + xanthosine → D-ribose + Xanthine  (cytosol)
   Genes: BC02_RS15860 or BC02_RS00845
   MetaNetX MNXR70077

75. 5-Nucleotidase (XMP), EC 3.1.3.5
   H2O + Xanthosine 5-phosphate → phosphate + xanthosine  (cytosol)
   Genes: BC02_RS03500
   Rhea 28533; KEGG R02719; MetaNetX MNXR102029

76. Ribonucleoside-Diphosphate Reductase (ADP), EC 1.17.4.1
   ADP + Reduced thioredoxin → dADP + H2O + Oxidized thioredoxin  (cytosol)
   Genes: BC02_RS16210 or (BC02_RS18690 and BC02_RS18700 and BC02_RS18695) or BC02_RS16205
   KEGG R02017; MetaNetX MNXR104060

77. Ribonucleoside-Diphosphate Reductase (GDP), EC 1.17.4.1
   GDP + Reduced thioredoxin → dGDP + H2O + Oxidized thioredoxin  (cytosol)
   Genes: BC02_RS16210 or (BC02_RS18700 and BC02_RS18690 and BC02_RS18695) or BC02_RS16205
   KEGG R02019; MetaNetX MNXR104062

78. Ribonucleoside-Diphosphate Reductase (UDP), EC 1.17.4.1
   Reduced thioredoxin + UDP → dUDP + H2O + Oxidized thioredoxin  (cytosol)
   Genes: BC02_RS16210 or (BC02_RS18700 and BC02_RS18690 and BC02_RS18695) or BC02_RS16205
   KEGG R02018; MetaNetX MNXR104066

79. ribonucleoside-triphosphate reductase (ATP), EC 1.17.4.2
   ATP + Reduced thioredoxin → dATP + H2O + Oxidized thioredoxin  (cytosol)
   Genes: BC02_RS27305
   KEGG R02014; MetaNetX MNXR104070

80. ribonucleoside-triphosphate reductase (GTP), EC 1.17.4.2
   GTP + Reduced thioredoxin → dGTP + H2O + Oxidized thioredoxin  (cytosol)
   Genes: BC02_RS27305
   KEGG R02020; MetaNetX MNXR104073

81. Sulfate Adenylyltransferase, EC 2.7.7.4
   ATP + H+ + sulfate → 5-adenylyl sulfate(2-) + Diphosphate  (cytosol)
   Genes: 1005486.3.3585_9.peg or 1005486.3.3586_10.peg
   KEGG R00529; MetaNetX MNXR104240

82. Adenylyl-Sulfate Kinase, EC 2.7.1.25
   5-adenylyl sulfate(2-) + ATP → ADP + H+ + Phosphoadenosine phosphosulfate  (cytosol)
   Genes: 1005486.3.3584.peg
   Rhea 24155; KEGG R00509; MetaNetX MNXR95159

83. Thymidine Kinase (ATP:Thymidine), EC 2.7.1.145, 2.7.1.21
   ATP + Thymidine → ADP + dTMP + H+  (cytosol)
   Genes: (BC02_RS09530 or WP_000068079.1) or WP_001173673.1
   KEGG R01567; MetaNetX MNXR104885

84. UMP Kinase, EC 2.7.4.14, 2.7.4.22, 2.7.4.4
   ATP + UMP ⇌ ADP + UDP  (cytosol)
   Genes: (BC02_RS03470 or WP_001220233.1) or (BC02_RS26560 or WP_001301691.1 or BC02_RS23880)
   KEGG R00158; MetaNetX MNXR105118

85. ITPcytidine 5-phosphotransferase, EC 2.7.4.14
   Cytidine + ITP(3-) → CMP + H+ + IDP(3-)  (cytosol)
   Genes: (WP_000125016.1 or BC02_RS06055) or (BC02_RS19355 or WP_000808389.1)
   MetaNetX MNXR73711

86. Nucleoside-Diphosphate Kinase (ATP:IDP), EC 2.7.4.6
   ATP + IDP(3-) ⇌ ADP + ITP(3-)  (cytosol)
   Genes: BC02_RS17945 or WP_000963837.1
   Rhea 30350; KEGG R00722; MetaNetX MNXR101941

Subsystem: Nucleotide interconversion